Fatty acid biosynthesis in Salmonella enterica subsp enterica serovar Enteritidis str 648904 3 6
Subsystem of AGORA2 Salmonella enterica subsp enterica serovar Enteritidis str 648904 3 6, a genome-scale metabolic model of Salmonella enterica subsp enterica serovar Enteritidis str 648904 3 6, version 2.01. It holds 3 reactions and 1 gene.

1. 3-Hydroxy-OPC4-CoA :NAD+ Oxidoreductase (HOPC4OR)
   3-Hydroxy-OPC4-CoA + NAD+ <=> 3-Oxo-OPC4-CoA + H+ + NADH  (cytosol)
   Genes: SEEE0436_RS28085

2. 3-Hydroxy-OPC6-CoA:NAD+ Oxidoreductase (HOPC6OR)
   3-Hydroxy-OPC6-CoA + NAD+ <=> 3-Oxo-OPC6-CoA + H+ + NADH  (cytosol)
   Genes: SEEE0436_RS28085

3. 3-Hydroxy-OPC8-CoA:NAD+ Oxidoreductase (HOPC8OR)
   3-Hydroxy-OPC8-CoA + NAD+ <=> 3-Oxo-OPC8-CoA + H+ + NADH  (cytosol)
   Genes: SEEE0436_RS28085